# Biosynthesis of nucleotide sugars - Porphyromonas cangingivalis
KEGG pathway pcag01250
Organism: Porphyromonas cangingivalis (Prokaryotes > Bacteria > Bacteroidota > Porphyromonas)
Derived from the reference map by orthology, which does not show that the pathway is active here.
Class: Pathway map

CMP-KDO biosynthesis, ribulose-5P => CMP-KDO (module M00063, complete in this genome)
1. D-Ribulose 5-phosphate => D-Arabinose 5-phosphate. D-Arabinose 5-phosphate <=> D-Ribulose 5-phosphate (R01530, EC 5.3.1.13). Catalysed by arabinose-5-phosphate isomerase: kdsD (NCTC12856_00580).
2. D-Arabinose 5-phosphate => 3-Deoxy-D-manno-octulosonate 8-phosphate. 3-Deoxy-D-manno-octulosonate 8-phosphate + Orthophosphate <=> Phosphoenolpyruvate + D-Arabinose 5-phosphate + H2O (R03254, EC 2.5.1.55). Catalysed by 2-dehydro-3-deoxyphosphooctonate aldolase (KDO 8-P synthase): kdsA (NCTC12856_00705).
3. 3-Deoxy-D-manno-octulosonate 8-phosphate => 3-Deoxy-D-manno-octulosonate. 3-Deoxy-D-manno-octulosonate 8-phosphate + H2O <=> 3-Deoxy-D-manno-octulosonate + Orthophosphate (R03350, EC 3.1.3.45). Catalysed by 3-deoxy-D-manno-octulosonate 8-phosphate phosphatase (KDO 8-P phosphatase): kdsC (NCTC12856_00977).
4. 3-Deoxy-D-manno-octulosonate => CMP-3-deoxy-D-manno-octulosonate. CTP + 3-Deoxy-D-manno-octulosonate <=> Diphosphate + CMP-3-deoxy-D-manno-octulosonate (R03351, EC 2.7.7.38). Catalysed by 3-deoxy-manno-octulosonate cytidylyltransferase (CMP-KDO synthetase): kpsU (NCTC12856_00311).

dTDP-L-Rha biosynthesis, Glc-1P => dTDP-L-Rha (module M00793, complete in this genome)
1. D-Glucose 1-phosphate => dTDP-glucose. dTTP + D-Glucose 1-phosphate <=> Diphosphate + dTDP-glucose (R02328, EC 2.7.7.24). Catalysed by glucose-1-phosphate thymidylyltransferase: rmlA (NCTC12856_00332).
2. dTDP-glucose => dTDP-4-oxo-6-deoxy-D-glucose. dTDP-glucose <=> dTDP-4-oxo-6-deoxy-D-glucose + H2O (R06513, EC 4.2.1.46). Catalysed by dTDP-glucose 4,6-dehydratase: rfbB_1 (NCTC12856_00738).
3. dTDP-4-oxo-6-deoxy-D-glucose <=> dTDP-4-dehydro-beta-L-rhamnose (R06514, EC 5.1.3.13). Catalysed by dTDP-4-dehydrorhamnose 3,5-epimerase: rfbC (NCTC12856_01800).
4. dTDP-4-dehydro-beta-L-rhamnose => dTDP-L-rhamnose. dTDP-L-rhamnose + NADP+ <=> dTDP-4-dehydro-beta-L-rhamnose + NADPH + H+ (R02777, EC 1.1.1.133). Catalysed by dTDP-4-dehydrorhamnose reductase: rmlD_1 (NCTC12856_00625).

GDP-Man biosynthesis, Fru-6P => GDP-Man (module M01000, complete in this genome)
1. D-Fructose 6-phosphate <=> D-Mannose 6-phosphate. D-Mannose 6-phosphate <=> D-Fructose 6-phosphate (R00772, EC 5.3.1.8). Catalysed by mannose-6-phosphate isomerase: yvyI (NCTC12856_00389).
2. D-Mannose 6-phosphate <=> D-Mannose 1-phosphate (R01818, EC 5.4.2.8). Catalysed by phosphomannomutase: algC (NCTC12856_00193).
3. D-Mannose 1-phosphate => GDP-mannose. GTP + D-Mannose 1-phosphate <=> Diphosphate + GDP-mannose (R00885, EC 2.7.7.13). Catalysed by mannose-1-phosphate guanylyltransferase: manC1 (NCTC12856_01131), algA (NCTC12856_02098).

GDP-L-Fuc biosynthesis, GDP-Man => GDP-L-Fuc (module M01016, complete in this genome)
1. GDP-mannose => GDP-4-dehydro-6-deoxy-D-mannose. GDP-mannose <=> GDP-4-dehydro-6-deoxy-D-mannose + H2O (R00888, EC 4.2.1.47). Catalysed by GDPmannose 4,6-dehydratase: gmd (NCTC12856_01690).
2. GDP-4-dehydro-6-deoxy-D-mannose => GDP-L-fucose. GDP-L-fucose + NADP+ <=> GDP-4-dehydro-6-deoxy-D-mannose + NADPH + H+ (R05692, EC 1.1.1.271). Catalysed by GDP-L-fucose synthase: fcl (NCTC12856_01689).

UDP-GlcA/GalA biosynthesis, UDP-Glc => UDP-GlcA => UDP-GalA (module M00999, complete in this genome)
1. UDP-glucose => UDP-glucuronate. UDP-glucose + H2O + 2 NAD+ <=> UDP-glucuronate + 2 NADH + 2 H+ (R00286, EC 1.1.1.22). Catalysed by UDPglucose 6-dehydrogenase: ywqF_1 (NCTC12856_00029).
2. UDP-glucuronate <=> UDP-D-galacturonate (R01385, EC 5.1.3.6). Catalysed by UDP-glucuronate 4-epimerase: rfbB_2 (NCTC12856_01738).

UDP-ManNAcA biosynthesis, UDP-GlcNAc => UDP-ManNAcA (module M01014, complete in this genome)
1. UDP-N-acetyl-alpha-D-glucosamine <=> UDP-N-acetyl-D-mannosamine (R00420, EC 5.1.3.14). Catalysed by UDP-N-acetylglucosamine 2-epimerase (non-hydrolysing): wecB (NCTC12856_02056).
2. UDP-N-acetyl-D-mannosamine => UDP-N-acetyl-D-mannosaminouronate. UDP-N-acetyl-D-mannosamine + 2 NAD+ + H2O <=> UDP-N-acetyl-D-mannosaminouronate + 2 NADH + 2 H+ (R03317, EC 1.1.1.336). Catalysed by UDP-N-acetyl-D-mannosaminuronic acid dehydrogenase: ywqF_2 (NCTC12856_02047).

UDP-Glc biosynthesis, Glc => UDP-Glc (module M00549, partly present)
1. alpha-D-Glucose => alpha-D-Glucose 6-phosphate. ATP + alpha-D-Glucose <=> ADP + alpha-D-Glucose 6-phosphate (R01786, EC 2.7.1.2). Catalysed by glucokinase: glcK (NCTC12856_00164).
2. alpha-D-Glucose 6-phosphate => D-Glucose 1-phosphate. D-Glucose 1-phosphate <=> alpha-D-Glucose 6-phosphate (R00959, EC 5.4.2.2). Catalysed by phosphoglucomutase: pgcA (NCTC12856_01042).
3. D-Glucose 1-phosphate => UDP-glucose. Reaction R00289. No gene is listed for this step.

Further reactions
  UDP-N-acetyl-alpha-D-glucosamine => UDP-N-acetyl-3-(1-carboxyvinyl)-D-glucosamine. Phosphoenolpyruvate + UDP-N-acetyl-alpha-D-glucosamine <=> UDP-N-acetyl-3-(1-carboxyvinyl)-D-glucosamine + Orthophosphate (R00660, EC 2.5.1.7). Catalysed by UDP-N-acetylglucosamine 1-carboxyvinyltransferase: murA (NCTC12856_00597).
  UDP-N-acetyl-3-(1-carboxyvinyl)-D-glucosamine => UDP-N-acetylmuramate. UDP-N-acetylmuramate + NAD+ <=> UDP-N-acetyl-3-(1-carboxyvinyl)-D-glucosamine + NADH + H+ (R03191, EC 1.3.1.98). Catalysed by UDP-N-acetylmuramate dehydrogenase: murB (NCTC12856_00051).
  UDP-N-acetyl-3-(1-carboxyvinyl)-D-glucosamine => UDP-N-acetylmuramate. UDP-N-acetylmuramate + NADP+ <=> UDP-N-acetyl-3-(1-carboxyvinyl)-D-glucosamine + NADPH + H+ (R03192, EC 1.3.1.98). Catalysed by UDP-N-acetylmuramate dehydrogenase: murB.
  UDP-glucose <=> UDP-alpha-D-galactose (R00291, EC 5.1.3.2). Catalysed by UDP-glucose 4-epimerase: galE (NCTC12856_00009).
  alpha-D-Glucose 6-phosphate <=> D-Fructose 6-phosphate (R13199, EC 5.3.1.9). Catalysed by glucose-6-phosphate isomerase: pgiB (NCTC12856_00595).

Modules complete in this genome
  CMP-KDO biosynthesis, ribulose-5P => CMP-KDO (M00063)
  dTDP-L-Rha biosynthesis, Glc-1P => dTDP-L-Rha (M00793)
  GDP-L-Fuc biosynthesis, GDP-Man => GDP-L-Fuc (M01016)
  UDP-GlcA/GalA biosynthesis, UDP-Glc => UDP-GlcA => UDP-GalA (M00999)
  UDP-ManNAcA biosynthesis, UDP-GlcNAc => UDP-ManNAcA (M01014)
  GDP-Man biosynthesis, Fru-6P => GDP-Man (M01000)
